One subsystem of AGORA2 Moraxella catarrhalis 7169, a genome-scale metabolic model of Moraxella catarrhalis 7169, version 2.01: 12 reactions and 11 genes.
Reactions are grouped by the subsystem they have in other AGORA2 strains.

- 5-amino-1-(5-phospho-D-ribosyl)imidazole + H2O => 4-Amino-5-hydroxymethyl-2-methylpyrimidine + glycolaldehyde + 0.5 O2 + phosphate in the cytoplasm. 4-amino-5-hydroxymethyl-2-methylpyrimidine synthetase, encoded by E9G_RS01485. MetaNetX MNXR80464.
- 4-Amino-5-hydroxymethyl-2-methylpyrimidine + ATP => 4-Amino-2-methyl-5-phosphomethylpyrimidine + ADP + H+ in the cytoplasm. hydroxymethylpyrimidine kinase (ATP) (EC 2.7.1.49), encoded by E9G_RS00915. MetaNetX MNXR2985.
- 4-Amino-2-methyl-5-phosphomethylpyrimidine + ATP => 2-Methyl-4-amino-5-hydroxymethylpyrimidine diphosphate + ADP in the cytoplasm. phosphomethylpyrimidine kinase (EC 2.7.4.7), encoded by 857581.3.183_18.peg. MetaNetX MNXR69768.
- 2-Methyl-4-amino-5-hydroxymethylpyrimidine diphosphate + 4-Methyl-5-(2-phosphoethyl)-thiazole + H+ => Diphosphate + Thiamin monophosphate in the cytoplasm. thiamine-phosphate diphosphorylase (EC 2.5.1.3), encoded by E9G_RS05960. MetaNetX MNXR55960.
- ATP + Thiamin monophosphate => ADP + Thiamine diphosphate in the cytoplasm. thiamine-phosphate kinase (EC 2.7.4.16), encoded by E9G_RS08565.
- 2-Methyl-4-amino-5-hydroxymethylpyrimidine diphosphate + 4-Methyl-5-[2-(phosphonooxy)ethyl]-1,3-thiazole-2-carboxylate + 2 H+ <=> CO2 + Diphosphate + Thiamin monophosphate in the cytoplasm. Thiamine-phosphate diphosphorylase, encoded by 857581.3.1301_5.peg.
- 5-amino-1-(5-phospho-D-ribosyl)imidazole + H2O + NAD+ => 4-Amino-2-methyl-5-phosphomethylpyrimidine + 2 Formate + 3 H+ + NADH in the cytoplasm. 4-amino-2-methyl-5-phosphomethylpyrimidine synthetase, no gene assigned. MetaNetX MNXR68362.
- 5-amino-1-(5-phospho-D-ribosyl)imidazole + S-Adenosyl-L-methionine => 4-Amino-2-methyl-5-phosphomethylpyrimidine + carbon monoxide + 5-Deoxyadenosine + Formate + 2 H+ + L-methionine in the cytoplasm. 4-amino-2-methyl-5-phosphomethylpyrimidine synthetase, encoded by 857581.3.313_16.peg.
- Adenylyl-[ThiS protein] + S-sulfanylcysteine-[IscS protein] + NADPH <=> AMP + HS-[IscS protein] + NADP+ + Thiocarboxy-[ThiS protein] in the cytoplasm. tRNA uracil 4-sulfurtransferase, encoded by 857581.3.1052_15.peg.
- 1-deoxy-D-xylulose 5-phosphate + Iminoglycine + Thiocarboxy-[ThiS protein] <=> 2-[(2R,5Z)-2-Carboxy-4-methylthiazol-5(2H)-ylidene]ethyl phosphate + 2 H2O + H+ + [ThiS protein] in the cytoplasm. Thiazole synthase, encoded by 857581.3.1769.peg.
- ATP + L-cysteine + 1-deoxy-D-xylulose 5-phosphate + L-tyrosine => 4-Hydroxy-benzyl alcohol + 4-Methyl-5-(2-phosphoethyl)-thiazole + L-alanine + AMP + CO2 + H2O + H+ + Diphosphate in the cytoplasm. thiazole phosphate synthesis, encoded by unknown genes and E9G_RS06910 and unknown gene and E9G_RS08050. MetaNetX MNXR69971.
- ATP + Thiamin => AMP + H+ + Thiamine diphosphate in the cytoplasm. Thiamin Pyrophosphokinase (Ec 2.7.6.2), no gene assigned. KEGG R00619; MetaNetX MNXR104886.

Genes: E9G_RS01485, 857581.3.313_16.peg, 857581.3.1769.peg, E9G_RS00915, 857581.3.183_18.peg, 857581.3.1052_15.peg, E9G_RS06910, E9G_RS08050, E9G_RS08565, E9G_RS05960, 857581.3.1301_5.peg

Subsystem: Thiamine metabolism